Model Exported from COBRA Toolbox (emilpaulitz/PCM): exchange
Organism: an organism or community that the file does not name
26 reactions.

reaction | equation | compartment | EC | gene rule | PMID
C00026[c]_EX | <=> alpha-Ketoglutarate, 2-Oxoglutarate [cytosol] + 5 constraint for import of oxaloacetate wrt carbon balance [chloroplast] | several | - | - | -
C00022[c]_EX | Pyruvate [cytosol] + 3 constraint for import of oxaloacetate wrt carbon balance [chloroplast] => | several | - | - | -
Boundary reactions, cytosol, leaves the system: Adenosine 5-triphosphate; Adenosine 5-diphosphate; Glucose; Oxaloacetate; Phosphoenolpyruvate; Dihydroxyacetone phosphate; Glyceraldehyde 3-phosphate; Malate; 3-Phosphoglycerate; D-Ribulose 5-phosphate; Maltose; D-Xylulose 5-phosphate; D-Erythrose 4-phosphate; gamma-L-Glutamyl-L-cysteine; Selenohomocysteine.
Boundary reactions, cytosol, both ways: Orthophosphate; Glycolate; D-glycerate; 5,6,7,8-Tetrahydrofolate; Ammonia; Selenate.
Boundary reactions, chloroplast, leaves the system: D-Alanine; Pseudouridine; Hydrogen cyanide.